# Cardiolipin Biosynthesis CL(i-12:0/i-20:0/i-17:0/a-21:0)[rac] (PW501058)

Organism: Homo sapiens
Category: Metabolic

## Summary
Cardiolipin (CL) is an important component of the inner mitochondrial membrane where it constitutes about 20% of the total lipid composition. It is essential for the optimal function of numerous enzymes that are involved in mitochondrial energy metabolism (Wikipedia). Cardiolipin biosynthesis occurs mainly in the mitochondria, but there also exists an alternative synthesis route for CDP-diacylglycerol that takes place in the endoplasmic reticulum. This second route may supplement this pathway. All membrane-localized enzymes are coloured dark green in the image. First, dihydroxyacetone phosphate (or glycerone phosphate) from glycolysis is used by the cytosolic enzyme glycerol-3-phosphate dehydrogenase [NAD(+)] to synthesize sn-glycerol 3-phosphate. Second, the mitochondrial outer membrane enzyme glycerol-3-phosphate acyltransferase esterifies an acyl-group to the sn-1 position of sn-glycerol 3-phosphate to form 1-acyl-sn-glycerol 3-phosphate (lysophosphatidic acid or LPA). Third, the enzyme 1-acyl-sn-glycerol-3-phosphate acyltransferase converts LPA into phosphatidic acid (PA or 1,2-diacyl-sn-glycerol 3-phosphate) by esterifying an acyl-group to the sn-2 position of the glycerol backbone. PA is then transferred to the inner mitochondrial membrane to continue cardiolipin synthesis. Fourth, magnesium-dependent phosphatidate cytidylyltransferase catalyzes the conversion of PA into CDP-diacylglycerol. Fifth, CDP-diacylglycerol--glycerol-3-phosphate 3-phosphatidyltransferase synthesizes phosphatidylglycerophosphate (PGP). Sixth, phosphatidylglycerophosphatase and protein-tyrosine phosphatase dephosphorylates PGP to form phosphatidylglycerol (PG). Last, cardiolipin synthase catalyzes the synthesis of cardiolipin by transferring a phosphatidyl group from a second CDP-diacylglycerol to PG. It requires a divalent metal cation cofactor.

## Reactions among these elements
1. Dihydroxyacetone phosphate + NADH => Glycerol 3-phosphate + NAD; enzyme: Glycerol-3-phosphate dehydrogenase [NAD(+)], cytoplasmic (GPD1)
2. Isododecanoyl-CoA + Glycerol 3-phosphate => Coenzyme A + LysoPA(i-12:0/0:0); enzyme: Glycerol-3-phosphate acyltransferase (GPAM)
3. LysoPA(i-12:0/0:0) + Isoeicosanoyl-CoA => PA(i-12:0/i-20:0) + Coenzyme A; enzyme: 1-Acyl-sn-glycerol-3-phosphate acyltransferase epsilon (AGPAT5)
4. Cytidine triphosphate + PA(i-12:0/i-20:0) => Pyrophosphate + CDP-DG(i-12:0/i-20:0); enzyme: Phosphatidate cytidylyltransferase 2 (CDS2)
5. CDP-DG(i-12:0/i-20:0) + Glycerol 3-phosphate => PGP(i-12:0/i-20:0) + Cytidine monophosphate; enzyme: CDP-diacylglycerol--glycerol-3-phosphate 3-phosphatidyltransferase, mitochondrial (PGS1)

## Proteins
Glycerol-3-phosphate dehydrogenase [NAD(+)], cytoplasmic (GPD1, P21695); 1-Acyl-sn-glycerol-3-phosphate acyltransferase epsilon (AGPAT5, Q9NUQ2); Phosphatidate cytidylyltransferase 2 (CDS2, O95674); CDP-diacylglycerol--glycerol-3-phosphate 3-phosphatidyltransferase, mitochondrial (PGS1, Q32NB8); Phosphatidylglycerophosphatase and protein-tyrosine phosphatase 1 (PTPMT1, Q8WUK0); Cardiolipin synthase (CRLS1, Q9UJA2); Glycerol-3-phosphate acyltransferase

## Genes in the diagram
GPAM

## Metabolites
CDP-DG(i-12:0/i-20:0); CDP-DG(i-17:0/a-21:0); Coenzyme A; Cytidine monophosphate; Cytidine triphosphate; Dihydroxyacetone phosphate; Glycerol 3-phosphate; Hydrogen Ion; Isododecanoyl-CoA; Isoeicosanoyl-CoA; LysoPA(i-12:0/0:0); NAD; NADH; PA(i-12:0/i-20:0); PG(16:0/16:0); PGP(i-12:0/i-20:0); Phosphate; Pyrophosphate; Water

## References
PMID 16678169, PMID 21173190, PMID 22409430, PMID 16460752